Cardiolipin Biosynthesis CL(22:6(4Z,7Z,10Z,13Z,16Z,19Z)/18:0/18:2(9Z,12Z)/18:0) (SMP0239304)

Organism: Homo sapiens
Category: Metabolite Pathway / Metabolic

Summary:
Cardiolipin (CL) is an important component of the inner mitochondrial membrane where it constitutes about 20% of the total lipid composition. It is essential for the optimal function of numerous enzymes that are involved in mitochondrial energy metabolism (Wikipedia). Cardiolipin biosynthesis occurs mainly in the mitochondria, but there also exists an alternative synthesis route for CDP-diacylglycerol that takes place in the endoplasmic reticulum. This second route may supplement this pathway. All membrane-localized enzymes are coloured dark green in the image. First, dihydroxyacetone phosphate (or glycerone phosphate) from glycolysis is used by the cytosolic enzyme glycerol-3-phosphate dehydrogenase [NAD(+)] to synthesize sn-glycerol 3-phosphate. Second, the mitochondrial outer membrane enzyme glycerol-3-phosphate acyltransferase esterifies an acyl-group to the sn-1 position of sn-glycerol 3-phosphate to form 1-acyl-sn-glycerol 3-phosphate (lysophosphatidic acid or LPA). Third, the enzyme 1-acyl-sn-glycerol-3-phosphate acyltransferase converts LPA into phosphatidic acid (PA or 1,2-diacyl-sn-glycerol 3-phosphate) by esterifying an acyl-group to the sn-2 position of the glycerol backbone. PA is then transferred to the inner mitochondrial membrane to continue cardiolipin synthesis. Fourth, magnesium-dependent phosphatidate cytidylyltransferase catalyzes the conversion of PA into CDP-diacylglycerol. Fifth, CDP-diacylglycerol--glycerol-3-phosphate 3-phosphatidyltransferase synthesizes phosphatidylglycerophosphate (PGP). Sixth, phosphatidylglycerophosphatase and protein-tyrosine phosphatase dephosphorylates PGP to form phosphatidylglycerol (PG). Last, cardiolipin synthase catalyzes the synthesis of cardiolipin by transferring a phosphatidyl group from a second CDP-diacylglycerol to PG. It requires a divalent metal cation cofactor.

Reactions among these elements:
1. Dihydroxyacetone phosphate + NADH => Glycerol 3-phosphate + NAD; enzyme: Glycerol-3-phosphate dehydrogenase [NAD(+)], cytoplasmic (GPD1)
2. Docosahexaenoyl-CoA + Glycerol 3-phosphate => Coenzyme A + LysoPA(22:6(4Z,7Z,10Z,13Z,16Z,19Z)/0:0); enzyme: Glycerol-3-phosphate acyltransferase (GPAM)
3. LysoPA(22:6(4Z,7Z,10Z,13Z,16Z,19Z)/0:0) + Stearoyl-CoA => PA(22:6(4Z,7Z,10Z,13Z,16Z,19Z)/18:0) + Coenzyme A; enzyme: 1-Acyl-sn-glycerol-3-phosphate acyltransferase epsilon (AGPAT5)
4. Cytidine triphosphate + PA(22:6(4Z,7Z,10Z,13Z,16Z,19Z)/18:0) => Pyrophosphate + CDP-DG(22:6(4Z,7Z,10Z,13Z,16Z,19Z)/18:0); enzyme: Phosphatidate cytidylyltransferase 2 (CDS2)
5. CDP-DG(22:6(4Z,7Z,10Z,13Z,16Z,19Z)/18:0) + Glycerol 3-phosphate => PGP(22:6(4Z,7Z,10Z,13Z,16Z,19Z)/18:0) + Cytidine monophosphate; enzyme: CDP-diacylglycerol--glycerol-3-phosphate 3-phosphatidyltransferase, mitochondrial (PGS1)

Proteins:
Glycerol-3-phosphate dehydrogenase [NAD(+)], cytoplasmic (GPD1, P21695); 1-Acyl-sn-glycerol-3-phosphate acyltransferase epsilon (AGPAT5, Q9NUQ2); Phosphatidate cytidylyltransferase 2 (CDS2, O95674); CDP-diacylglycerol--glycerol-3-phosphate 3-phosphatidyltransferase, mitochondrial (PGS1, Q32NB8); Phosphatidylglycerophosphatase and protein-tyrosine phosphatase 1 (PTPMT1, Q8WUK0); Cardiolipin synthase (CRLS1, Q9UJA2); Glycerol-3-phosphate acyltransferase

Genes in the diagram:
GPAM

Metabolites:
CDP-DG(18:2(9Z,12Z)/18:0); CDP-DG(22:6(4Z,7Z,10Z,13Z,16Z,19Z)/18:0); Coenzyme A; Cytidine monophosphate; Cytidine triphosphate; Dihydroxyacetone phosphate; Docosahexaenoyl-CoA; Glycerol 3-phosphate; Hydrogen Ion; LysoPA(22:6(4Z,7Z,10Z,13Z,16Z,19Z)/0:0); NAD; NADH; PA(22:6(4Z,7Z,10Z,13Z,16Z,19Z)/18:0); PG(16:0/16:0); PGP(22:6(4Z,7Z,10Z,13Z,16Z,19Z)/18:0); Phosphate; Pyrophosphate; Stearoyl-CoA; Water

References:
PMID 16678169, PMID 21173190, PMID 22409430, PMID 18238778, PMID 24549054, PMID 7772607, PMID 14702039, PMID 17974005